workspaceTestingODEs (franciscozorrilla/Chalmers-iGEM2018): genome-scale metabolic model of an organism or community that the file does not name
File workspaceTestingODEs.mat in the GitHub repository franciscozorrilla/Chalmers-iGEM2018.

The model has 1146 reactions, 1042 metabolites and 0 genes. Metabolites by compartment: c_bth 818, p 159, e 65.

Subsystems (reactions, genes):
- Cell Envelope Biosynthesis: 113, 0
- Transport, Inner Membrane: 89, 0
- Nucleotide Salvage Pathway: 88, 0
- Cofactor and Prosthetic Group Biosynthesis: 77, 0
- Glycerophospholipid Metabolism: 66, 0
- Alternate Carbon Metabolism: 61, 0
- Uptake reaction: 55, 0
- Reactions with no subsystem: 35, 0
- Inorganic Ion Transport and Metabolism: 30, 0
- Starch and sucrose metabolism: 29, 0
- Purine and Pyrimidine Biosynthesis: 23, 0
- Pyrimidine metabolism: 21, 0
- Arginine and Proline Metabolism: 20, 0
- Tyrosine, Tryptophan, and Phenylalanine Metabolism: 20, 0
- Lipopolysaccharide Biosynthesis / Recycling: 18, 0
- tRNA Charging: 18, 0
- Valine, Leucine, and Isoleucine Metabolism: 18, 0
- Glycolysis/Gluconeogenesis: 17, 0
- Murein Recycling: 16, 0
- Threonine and Lysine Metabolism: 14, 0
- Oxidative Phosphorylation: 13, 0
- Citric Acid Cycle: 11, 0
- Transport reaction: 11, 0
- Glycine and Serine Metabolism: 10, 0
- Histidine Metabolism: 10, 0
- Murein Biosynthesis: 10, 0
- Amino sugar and nucleotide sugar metabolism: 10, 0
- Pentose Phosphate Pathway: 9, 0
- Fructose and mannose metabolism: 9, 0
- Cysteine and methionine metabolism: 8, 0
- Excretion reaction: 8, 0
- Alanine and Aspartate Metabolism: 7, 0
- Cysteine Metabolism: 7, 0
- Methionine Metabolism: 7, 0
- Unassigned: 7, 0
- Galactose metabolism: 7, 0
- Histidine metabolism: 7, 0
- Pyruvate Metabolism: 6, 0
- Alanine, aspartate and glutamate metabolism: 6, 0
- Pentose and glucuronate interconversions: 6, 0
- Arginine and proline metabolism: 6, 0
- Purine metabolism: 6, 0
- Fatty acid biosynthesis: 6, 0
- Folate Metabolism: 5, 0
- Membrane Lipid Metabolism: 5, 0
- Pantothenate and CoA biosynthesis: 5, 0
- Aminophosphonate metabolism: 5, 0
- Pentose phosphate pathway: 5, 0
- Butanoate metabolism: 5, 0
- Streptomycin biosynthesis: 5, 0
- Anaplerotic Reactions: 4, 0
- Glutamate Metabolism: 4, 0
- Nitrogen Metabolism: 4, 0
- Phenylalanine, tyrosine and tryptophan biosynthesis: 4, 0
- Lysine biosynthesis: 4, 0
- Glycine, serine and threonine metabolism: 4, 0
- Sphingolipid metabolism: 4, 0
- Glycolysis / Gluconeogenesis: 3, 0
- One carbon pool by folate: 3, 0
- Ubiquinone and other terpenoid-quinone biosynthesis: 3, 0
- Lipoic acid metabolism: 3, 0
- Drug metabolism - other enzymes: 3, 0
- Glutamate metabolism: 2, 0
- Glyoxylate Metabolism: 2, 0
- Methylglyoxal Metabolism: 2, 0
- Transport, Outer Membrane Porin: 2, 0
- tRNA charging: 2, 0
- Pyruvate metabolism: 2, 0
- Glutathione metabolism: 2, 0
- Thiamine metabolism: 2, 0
- Glyoxylate and dicarboxylate metabolism: 2, 0
- Folate biosynthesis: 2, 0
- Glycerolipid metabolism: 2, 0
- Tryptophan metabolism: 2, 0
- Biotin metabolism: 2, 0
- Selenoamino acid metabolism: 2, 0
- Terpenoid backbone biosynthesis: 2, 0
- Arachidonic acid metabolism: 2, 0
- Transport, Outer Membrane: 1, 0
- Nicotinate and nicotinamide metabolism: 1, 0
- Lysine degradation: 1, 0
- Tetracycline biosynthesis: 1, 0
- Carbon fixation in photosynthetic organisms: 1, 0
- Phenylalanine metabolism: 1, 0
- Benzoate degradation via hydroxylation: 1, 0
- Tyrosine metabolism: 1, 0
- Ether lipid metabolism: 1, 0
- Valine, leucine and isoleucine biosynthesis: 1, 0
- Androgen and estrogen metabolism: 1, 0
- Cyanoamino acid metabolism: 1, 0
- Phenylpropanoid biosynthesis: 1, 0
- Lipopolysaccharide biosynthesis: 1, 0
- Tetrachloroethene degradation: 1, 0
- Glycosphingolipid biosynthesis - globo series: 1, 0
- Bisphenol A degradation: 1, 0
- Porphyrin and chlorophyll metabolism: 1, 0
- 1- and 2-Methylnaphthalene degradation: 1, 0
- Linoleic acid metabolism: 1, 0
- Geraniol degradation: 1, 0

Biomass reaction biomass_red: 0.000223 10-Formyltetrahydrofolate [c_bth] + 0.5137 L-Alanine [c_bth] + 0.000223 S-Adenosyl-L-methionine [c_bth] + 0.2958 L-Arginine [c_bth] + 0.2411 L-Asparagine [c_bth] + 0.2411 L-Aspartate [c_bth] + 25 ATP [c_bth] + 0.1335 CTP [c_bth] + 0.09158 L-Cysteine [c_bth] + 0.02617 dATP [c_bth] + 0.02702 dCTP [c_bth] + 0.02702 dGTP [c_bth] + 0.02617 dTTP [c_bth] + 0.2632 L-Glutamine [c_bth] + 0.2632 L-Glutamate [c_bth] + 0.6126 Glycine [c_bth] + 0.2151 GTP [c_bth] + 54.462 H2O [c_bth] + 0.09474 L-Histidine [c_bth] + 0.2905 L-Isoleucine [c_bth] + 0.4505 L-Leucine [c_bth] + 0.3432 L-Lysine [c_bth] + 0.1537 L-Methionine [c_bth] + 0.000223 5,10-Methylenetetrahydrofolate [c_bth] + 0.01389 two disacharide linked murein units, pentapeptide crosslinked tetrapeptide (A2pm-D-ala) (middle of chain) [p] + 0.011843 Ammonium [c_bth] + 0.1759 L-Phenylalanine [c_bth] + 0.2211 L-Proline [c_bth] + 0.2158 L-Serine [c_bth] + 0.2537 L-Threonine [c_bth] + 0.05684 L-Tryptophan [c_bth] + 0.1379 L-Tyrosine [c_bth] + 0.1441 UTP [c_bth] + 0.4232 L-Valine [c_bth] => 25 ADP [c_bth] + 25 Phosphate [c_bth] + 0.7739 Diphosphate [c_bth] + biomass_bth [c_bth]